glycerol degradation V in Escherichia coli str. K-12 substr. MG1655
Subsystem of results_no_weight_file (opencobra/cobratoolbox), a genome-scale metabolic model of Escherichia coli str. K-12 substr. MG1655. It holds 3 reactions.
The model file names no subsystems; reactions are grouped by the subsystem or pathway that their identifiers have in BiGG, VMH, KEGG or MetaCyc, so a group may be only a fragment of its pathway.

reaction | equation | compartment | EC | gene rule | PMID
Phosphoenolpyruvate:glycerone phosphotransferase | dha + pep <=> dhap + pyr | cytosol | - | - | -
Phosphoenolpyruvate:glycerone phosphotransferase | dha + pep <=> pyr + dhap | extracellular space | - | - | -
Phosphoenolpyruvate:glycerone phosphotransferase | dha + pep <=> pyr + dhap | periplasm | - | - | -